Cardiolipin Biosynthesis CL(22:6(4Z,7Z,10Z,13Z,16Z,19Z)/16:0/18:1(9Z)/22:6(4Z,7Z,10Z,13Z,16Z,19Z)) (SMP0234254)

Organism: Homo sapiens
Category: Metabolite Pathway / Metabolic

Summary
Cardiolipin (CL) is an important component of the inner mitochondrial membrane where it constitutes about 20% of the total lipid composition. It is essential for the optimal function of numerous enzymes that are involved in mitochondrial energy metabolism (Wikipedia). Cardiolipin biosynthesis occurs mainly in the mitochondria, but there also exists an alternative synthesis route for CDP-diacylglycerol that takes place in the endoplasmic reticulum. This second route may supplement this pathway. All membrane-localized enzymes are coloured dark green in the image. First, dihydroxyacetone phosphate (or glycerone phosphate) from glycolysis is used by the cytosolic enzyme glycerol-3-phosphate dehydrogenase [NAD(+)] to synthesize sn-glycerol 3-phosphate. Second, the mitochondrial outer membrane enzyme glycerol-3-phosphate acyltransferase esterifies an acyl-group to the sn-1 position of sn-glycerol 3-phosphate to form 1-acyl-sn-glycerol 3-phosphate (lysophosphatidic acid or LPA). Third, the enzyme 1-acyl-sn-glycerol-3-phosphate acyltransferase converts LPA into phosphatidic acid (PA or 1,2-diacyl-sn-glycerol 3-phosphate) by esterifying an acyl-group to the sn-2 position of the glycerol backbone. PA is then transferred to the inner mitochondrial membrane to continue cardiolipin synthesis. Fourth, magnesium-dependent phosphatidate cytidylyltransferase catalyzes the conversion of PA into CDP-diacylglycerol. Fifth, CDP-diacylglycerol--glycerol-3-phosphate 3-phosphatidyltransferase synthesizes phosphatidylglycerophosphate (PGP). Sixth, phosphatidylglycerophosphatase and protein-tyrosine phosphatase dephosphorylates PGP to form phosphatidylglycerol (PG). Last, cardiolipin synthase catalyzes the synthesis of cardiolipin by transferring a phosphatidyl group from a second CDP-diacylglycerol to PG. It requires a divalent metal cation cofactor.

Reactions among these elements
1. Cytidine triphosphate + PA(22:6(4Z,7Z,10Z,13Z,16Z,19Z)/16:0) => Pyrophosphate + CDP-DG(22:6(4Z,7Z,10Z,13Z,16Z,19Z)/16:0); catalysed by Phosphatidate cytidylyltransferase 2 (CDS2)
2. Dihydroxyacetone phosphate + NADH => Glycerol 3-phosphate + NAD; catalysed by Glycerol-3-phosphate dehydrogenase [NAD(+)], cytoplasmic (GPD1)
3. CDP-DG(22:6(4Z,7Z,10Z,13Z,16Z,19Z)/16:0) + Glycerol 3-phosphate => PGP(22:6(4Z,7Z,10Z,13Z,16Z,19Z)/16:0) + Cytidine monophosphate; catalysed by CDP-diacylglycerol--glycerol-3-phosphate 3-phosphatidyltransferase, mitochondrial (PGS1)
4. Docosahexaenoyl-CoA + Glycerol 3-phosphate => Coenzyme A + LysoPA(22:6(4Z,7Z,10Z,13Z,16Z,19Z)/0:0); catalysed by Glycerol-3-phosphate acyltransferase (GPAM)

Proteins
Glycerol-3-phosphate dehydrogenase [NAD(+)], cytoplasmic (GPD1, P21695); 1-Acyl-sn-glycerol-3-phosphate acyltransferase epsilon (AGPAT5, Q9NUQ2); Phosphatidate cytidylyltransferase 2 (CDS2, O95674); CDP-diacylglycerol--glycerol-3-phosphate 3-phosphatidyltransferase, mitochondrial (PGS1, Q32NB8); Phosphatidylglycerophosphatase and protein-tyrosine phosphatase 1 (PTPMT1, Q8WUK0); Cardiolipin synthase (CRLS1, Q9UJA2); Glycerol-3-phosphate acyltransferase

Genes in the diagram
GPAM

Metabolites
CDP-DG(18:1(9Z)/22:6(4Z,7Z,10Z,13Z,16Z,19Z)); CDP-DG(22:6(4Z,7Z,10Z,13Z,16Z,19Z)/16:0); Coenzyme A; Cytidine monophosphate; Cytidine triphosphate; Dihydroxyacetone phosphate; Docosahexaenoyl-CoA; Glycerol 3-phosphate; Hydrogen Ion; LysoPA(22:6(4Z,7Z,10Z,13Z,16Z,19Z)/0:0); NAD; NADH; PA(22:6(4Z,7Z,10Z,13Z,16Z,19Z)/16:0); PG(16:0/16:0); PGP(22:6(4Z,7Z,10Z,13Z,16Z,19Z)/16:0); Phosphate; Pyrophosphate; Water

References
PMID 16678169, PMID 21173190, PMID 22409430, PMID 16460752, PMID 24549054, PMID 7772607, PMID 14702039, PMID 17974005